One subsystem of S1SBMLmodel (Benjamin-Reyes-S/MitoCore-curation-workflow), a genome-scale metabolic model of Homo sapiens: 13 reactions and 7 genes.

reaction | equation | compartment | EC | gene rule | PMID
ASPGLUmB MitoCore Glutamate/Aspartate Antiporter (AGC1) - glutamate (in) for aspartate (out) | H [cytosol] + Proton Motive Force [cytosol] + L-Glutamate [cytosol] + L-Aspartate [mitochondrion] => H [mitochondrion] + Proton Motive Force [mitochondrion] + L-Glutamate [mitochondrion] + L-Aspartate [cytosol] | several | - | SLC25A12 or SLC25A13 | -
ASPTA L-Aspartate + 2-Oxoglutarate --> Oxaloacetate + L-Glutamate | 2-Oxoglutarate [cytosol] + L-Aspartate [cytosol] + 2.48016e-06 Pseudo-metabolite of protein ENSG00000120053 [sMOMENT] + 0.000114702 prot_pool pseudometabolite for unmeasured proteins [autoPACMEN] => L-Glutamate [cytosol] + Oxaloacetate [cytosol] + arm reaction metabolite for splitting of ASPTA forward [sMOMENT] | several | 2.6.1.1, 2.6.1.19, 2.6.1.42, 2.6.1.5, 2.6.1.57 | GOT1 | -
ASPTA L-Aspartate + 2-Oxoglutarate --> Oxaloacetate + L-Glutamate | L-Glutamate [cytosol] + Oxaloacetate [cytosol] + 9.95619e-07 Pseudo-metabolite of protein ENSG00000120053 [sMOMENT] + 4.60454e-05 prot_pool pseudometabolite for unmeasured proteins [autoPACMEN] => 2-Oxoglutarate [cytosol] + L-Aspartate [cytosol] + arm reaction metabolite for splitting of ASPTA [sMOMENT] | several | 2.6.1.1, 2.6.1.19, 2.6.1.42, 2.6.1.5, 2.6.1.57 | GOT1 | -
AKGMALtm Malate - Oxoglutarate (OGC) Antiporter | 2-Oxoglutarate [cytosol] + (S)-Malate [mitochondrion] => 2-Oxoglutarate [mitochondrion] + (S)-Malate [cytosol] | several | - | SLC25A11 | -
AKGMALtm Malate - Oxoglutarate (OGC) Antiporter | 2-Oxoglutarate [mitochondrion] + (S)-Malate [cytosol] => 2-Oxoglutarate [cytosol] + (S)-Malate [mitochondrion] | several | - | SLC25A11 | -
ASPTA L-Aspartate + 2-Oxoglutarate --> Oxaloacetate + L-Glutamate | 2-Oxoglutarate [cytosol] + L-Aspartate [cytosol] + 2.48016e-06 Pseudo-metabolite of protein ENSG00000125166 [sMOMENT] + 0.000117852 prot_pool pseudometabolite for unmeasured proteins [autoPACMEN] => L-Glutamate [cytosol] + Oxaloacetate [cytosol] + arm reaction metabolite for splitting of ASPTA forward [sMOMENT] | several | 2.6.1.1, 2.6.1.19, 2.6.1.42, 2.6.1.5, 2.6.1.57 | GOT2 | -
ASPTA L-Aspartate + 2-Oxoglutarate --> Oxaloacetate + L-Glutamate | L-Glutamate [cytosol] + Oxaloacetate [cytosol] + 9.95619e-07 Pseudo-metabolite of protein ENSG00000125166 [sMOMENT] + 4.73098e-05 prot_pool pseudometabolite for unmeasured proteins [autoPACMEN] => 2-Oxoglutarate [cytosol] + L-Aspartate [cytosol] + arm reaction metabolite for splitting of ASPTA [sMOMENT] | several | 2.6.1.1, 2.6.1.19, 2.6.1.42, 2.6.1.5, 2.6.1.57 | GOT2 | -
MDH (S)-Malate + NAD+ --> Oxaloacetate + NADH + H+ | H [cytosol] + NADH [cytosol] + Oxaloacetate [cytosol] + 1.71494e-05 prot_pool pseudometabolite for unmeasured proteins [autoPACMEN] => NAD [cytosol] + (S)-Malate [cytosol] + arm reaction metabolite for splitting of MDH [sMOMENT] | several | 1.1.1.37, 1.1.1.27, 1.1.1.299, 1.1.1.82 | MDH1B | -
MDH (S)-Malate + NAD+ --> Oxaloacetate + NADH + H+ | NAD [cytosol] + (S)-Malate [cytosol] + 8.14597e-05 prot_pool pseudometabolite for unmeasured proteins [autoPACMEN] => H [cytosol] + NADH [cytosol] + Oxaloacetate [cytosol] + arm reaction metabolite for splitting of MDH forward [sMOMENT] | several | 1.1.1.37, 1.1.1.27, 1.1.1.299, 1.1.1.82 | MDH1B | -
MDH (S)-Malate + NAD+ --> Oxaloacetate + NADH + H+ | H [cytosol] + NADH [cytosol] + Oxaloacetate [cytosol] + 2.92398e-07 Pseudo-metabolite of protein ENSG00000014641 [sMOMENT] + 1.06509e-05 prot_pool pseudometabolite for unmeasured proteins [autoPACMEN] => NAD [cytosol] + (S)-Malate [cytosol] + arm reaction metabolite for splitting of MDH [sMOMENT] | several | 1.1.1.37, 1.1.1.27, 1.1.1.299, 1.1.1.82 | MDH1 | -
MDH (S)-Malate + NAD+ --> Oxaloacetate + NADH + H+ | NAD [cytosol] + (S)-Malate [cytosol] + 1.38889e-06 Pseudo-metabolite of protein ENSG00000014641 [sMOMENT] + 5.05917e-05 prot_pool pseudometabolite for unmeasured proteins [autoPACMEN] => H [cytosol] + NADH [cytosol] + Oxaloacetate [cytosol] + arm reaction metabolite for splitting of MDH forward [sMOMENT] | several | 1.1.1.37, 1.1.1.27, 1.1.1.299, 1.1.1.82 | MDH1 | -
ASPTAm L-Aspartate + 2-Oxoglutarate --> Oxaloacetate + L-Glutamate | 2-Oxoglutarate [mitochondrion] + L-Aspartate [mitochondrion] + 2.48016e-06 Pseudo-metabolite of protein ENSG00000125166 [sMOMENT] + 0.000117852 prot_pool pseudometabolite for unmeasured proteins [autoPACMEN] => L-Glutamate [mitochondrion] + Oxaloacetate [mitochondrion] | several | 2.6.1.1, 2.6.1.19, 2.6.1.42, 2.6.1.5, 2.6.1.57 | GOT2 | -
ASPTAm L-Aspartate + 2-Oxoglutarate --> Oxaloacetate + L-Glutamate | L-Glutamate [mitochondrion] + Oxaloacetate [mitochondrion] + 9.95619e-07 Pseudo-metabolite of protein ENSG00000125166 [sMOMENT] + 4.73098e-05 prot_pool pseudometabolite for unmeasured proteins [autoPACMEN] => 2-Oxoglutarate [mitochondrion] + L-Aspartate [mitochondrion] | several | 2.6.1.1, 2.6.1.19, 2.6.1.42, 2.6.1.5, 2.6.1.57 | GOT2 | -

Genes: SLC25A12, SLC25A13, SLC25A11, GOT1, GOT2, MDH1B, MDH1

Subsystem: Malate aspartate shuttle